AGORA2 Escherichia coli O26 H11 str CVM9942: Glycine, serine, alanine, and threonine metabolism
Organism: Escherichia coli O26 H11 str CVM9942
22 reactions and 27 genes.

reaction | equation | compartment | EC | gene rule | PMID
Aminoacetone:Oxygen Oxidoreductase (Deaminating) (Flavin-Containing) | ammonioacetone + Water + O2 → Hydrogen peroxide + methylglyoxal + Ammonium | cytosol | 1.4.3.21, 1.4.3.4, 1.4.3.6 | BC14_RS20570 | -
aspartate kinase, irreversible | L-aspartate + ATP → 4-Phospho-L-aspartate + ADP | cytosol | - | 1165949.3.1399.peg or 1165949.3.173.peg or 1165949.3.337.peg | -
aspartate-semialdehyde dehydrogenase | L-Aspartate 4-semialdehyde + Nicotinamide adenine dinucleotide phosphate + hydrogenphosphate ⇌ 4-Phospho-L-aspartate + proton + Nicotinamide adenine dinucleotide phosphate - reduced | cytosol | 1.2.1.11 | 1165949.3.3417_2.peg or 1165949.3.3587_2.peg | -
choline dehydrogenase | Choline + Nicotinamide adenine dinucleotide → betaine aldehyde + proton + Nicotinamide adenine dinucleotide - reduced | cytosol | 1.1.1.-, 1.1.1.1 | BC14_RS08540 | -
betaine-aldehyde dehydrogenase | betaine aldehyde + Water + Nicotinamide adenine dinucleotide → glycine betaine + 2 proton + Nicotinamide adenine dinucleotide - reduced | cytosol | 1.2.1.8 | BC14_RS08535 | -
betaine-aldehyde dehydrogenase | betaine aldehyde + Water + Nicotinamide adenine dinucleotide phosphate → glycine betaine + 2 proton + Nicotinamide adenine dinucleotide phosphate - reduced | cytosol | 1.2.1.8 | BC14_RS08535 | -
homoserine dehydrogenase (NADH) | L-homoserine + Nicotinamide adenine dinucleotide ⇌ L-Aspartate 4-semialdehyde + proton + Nicotinamide adenine dinucleotide - reduced | cytosol | 1.1.1.3 | 1165949.3.173_1.peg or 1165949.3.337_1.peg | -
homoserine dehydrogenase (NADPH) | L-homoserine + Nicotinamide adenine dinucleotide phosphate ⇌ L-Aspartate 4-semialdehyde + proton + Nicotinamide adenine dinucleotide phosphate - reduced | cytosol | 1.1.1.3 | 1165949.3.173.peg or 1165949.3.337.peg | -
homoserine kinase | ATP + L-homoserine → ADP + proton + O-phosphonato-L-homoserine(2-) | cytosol | 2.7.1.39 | 1165949.3.174_6.peg | -
Threonine Synthase | Water + O-phosphonato-L-homoserine(2-) → hydrogenphosphate + L-threonine | cytosol | 4.2.3.1 | 1165949.3.175.peg | -
Threonine aldolase | L-threonine → Acetaldehyde + Glycine | cytosol | - | 1165949.3.1018.peg | -
glycine-cleavage complex | Glycine + proton + Lipoylprotein → S-Aminomethyldihydrolipoylprotein + Carbon dioxide | cytosol | 1.4.4.2 | BC14_RS02055 | -
glycine cleavage complex | S-Aminomethyldihydrolipoylprotein + 5,6,7,8-Tetrahydrofolate → Dihydrolipolprotein + 5,10-Methylenetetrahydrofolate + Ammonium | cytosol | 2.1.2.10 | BC14_RS02060 and BC14_RS02065 | -
glycine-cleavage complex | Dihydrolipolprotein + Nicotinamide adenine dinucleotide → proton + Lipoylprotein + Nicotinamide adenine dinucleotide - reduced | cytosol | 1.8.1.4 | BC14_RS27930 or (BC14_RS02055 and BC14_RS02060) or (BC14_RS02060 and unknown genes | -
Glycine Hydroxymethyltransferase, Reversible | L-serine + 5,6,7,8-Tetrahydrofolate ⇌ Glycine + Water + 5,10-Methylenetetrahydrofolate | cytosol | 2.1.2.1 | 1165949.3.845.peg | -
glycine C-acetyltransferase | Acetyl-CoA + Glycine ⇌ L-2-amino-3-oxobutanoic acid + Coenzyme A | cytosol | 2.3.1.29 | 1165949.3.2994_4.peg or 1165949.3.5075_5.peg | -
L-threonine dehydrogenase | Nicotinamide adenine dinucleotide + L-threonine → L-2-amino-3-oxobutanoic acid + proton + Nicotinamide adenine dinucleotide - reduced | cytosol | 1.1.1.103 | 1165949.3.2995.peg | -
L-Threonine Deaminase | L-threonine → 2-Oxobutanoate + Ammonium | cytosol | 4.3.1.19 | 1165949.3.1291_2.peg or 1165949.3.3097_3.peg | -
3-Phospho-D-glycerateNAD+ 2-oxidoreductase | 3-Phospho-D-glycerate + Nicotinamide adenine dinucleotide ⇌ 3-phosphonatooxypyruvate(3-) + proton + Nicotinamide adenine dinucleotide - reduced | cytosol | 1.1.1.95 | 1165949.3.2736.peg | -
Phosphoserine Transaminase | 3-phosphonatooxypyruvate(3-) + L-glutamate → 2-Oxoglutarate + O-Phospho-L-serine | cytosol | 2.6.1.52 | 1165949.3.979_2.peg | -
Phosphoserine Phosphatase (L-Serine) | Water + O-Phospho-L-serine → hydrogenphosphate + L-serine | cytosol | 3.1.3.3 | 1165949.3.157_4.peg | -
d_Serine deaminase | D-serine → Ammonium + Pyruvate | cytosol | 4.3.1.18 | BC14_RS00710 | -